AGORA2 Staphylococcus aureus M0240: Galactose metabolism
Organism: Staphylococcus aureus M0240
9 reactions and 6 genes.

1. 6-phospho-beta-galactosidase (6PGALSZ), EC 3.2.1.85
   Water + Lactose 6-phosphate <=> 6-Phospho-D-galactose + D-glucose  (cytosol)

2. 6-phospho-beta-galactosidase (6PGALSZ2i), EC 3.2.1.85
   Water + Lactose 6-phosphate <=> 6-Phospho-D-galactose + beta D-glucose  (cytosol)
   Genes: B956_RS04800

3. galactose-6-phosphate isomerase (GAL6PI), EC 5.3.1.26
   6-Phospho-D-galactose <=> D-Tagatose 6-phosphate  (cytosol)

4. Galactitol-1-phosphate dehydrogenase (GLTPD), EC 1.1.1.251
   Galactitol 1-phosphate + Nicotinamide adenine dinucleotide <=> proton + Nicotinamide adenine dinucleotide - reduced + D-Tagatose 6-phosphate  (cytosol)
   Genes: B956_RS08560

5. Galactokinase (GALK), EC 2.7.1.6
   ATP + D-Galactose => ADP + D-galactopyranose 1-phosphate + proton  (cytosol)

6. UDPglucose-Hexose-1-Phosphate Uridylyltransferase (UGLT), EC 2.7.7.12
   D-galactopyranose 1-phosphate + UDPglucose <=> D-Glucose 1-phosphate + UDP-D-galactose(2-)  (cytosol)

7. UTP-Glucose-1-Phosphate Uridylyltransferase (GALU), EC 2.7.7.9
   D-Glucose 1-phosphate + proton + UTP <=> Diphosphate + UDPglucose  (cytosol)
   Genes: B956_RS06295

8. UDPglucose 4-Epimerase (UDPG4E), EC 5.1.3.2
   UDPglucose <=> UDP-D-galactose(2-)  (cytosol)
   Genes: B956_RS08140 or B956_RS07965

9. Tagatose-bisphosphate aldolase (TGBPA), EC 4.1.2.40
   D-Tagatose 1,6-biphosphate <=> Dihydroxyacetone phosphate + Glyceraldehyde 3-phosphate  (cytosol)
   Genes: B956_RS04815